Path2Models BMID000000142151: Selenocompound metabolism
Organism: Treponema pallidum subsp. pallidum (strain Chicago)
5 reactions and 3 genes.
The model assigns no subsystems; reactions are grouped by the KEGG pathway of their KEGG reaction, so a group may be only a fragment of its pathway. Arrows are two-way because the pipeline did not curate directions.

reaction | equation | compartment | EC | gene rule | PMID
MNXR15372_i: Hydrogen selenide:NADP+ oxidoreductase | 2 H(+) + 3 H2O + 3 NADP(+) + hydrogen selenide <-> 5 H(+) + selenous acid + 3 NADPH | intracellular | 1.8.1.2, 1.8.1.9 | TPChic_0814 | -
MNXR59708_i: Selenomethionine:tRNAMet ligase (AMP-forming) | diphosphate(3-) + AMP + Sem-tRNA(Met) <-> L-selenomethionine + ATP + tRNA(Met) | intracellular | 6.1.1.10 | TPChic_0798 | -
MNXR57189_i: L-selenocysteine selenide-lyase (L-alanine-forming) | H(+) + L-alanine zwitterion + an oxidized electron acceptor + hydrogen selenide <-> AH2 + L-selenocysteine zwitterion | intracellular | 4.4.1.16 | TPChic_0614 | -
MNXR61123_i: Se-methyl-L-selenocysteine methaneselenol-lyase (deaminating; pyruvate-forming) | H2O + Se-methyl-L-selenocysteine zwitterion <-> NH4(+) + pyruvate + methylselenol | intracellular | 4.4.1.16 | TPChic_0614 | -
MNXR61128_i: methaneselenol:NADP+ oxidoreductase | 2 H2O + 2 NADP(+) + methylselenol <-> 2 H(+) + Methylselenic acid + 2 NADPH | intracellular | 1.8.1.9 | TPChic_0814 | -